Organism: Saccharomyces cerevisiae
Category: Metabolite Pathway / Metabolic

Reactions:
1. Hydrogen Ion + Glycerone phosphate + NADPH => NADP + Glycerol 3-phosphate
2. (2E)-Hexadecenoyl-CoA + Glycerol 3-phosphate => Coenzyme A + 1-palmitoylglycerol 3-phosphate; catalyst: Glycerol-3-phosphate O-acyltransferase (GPT2, SCT1)
3. Palmityl-CoA + 1-palmitoylglycerol 3-phosphate => Coenzyme A + PA(12:0/16:1(11Z)); catalyst: oleoyl-CoA: lysophosphatidate acyltransferase (LOA1, ALE1, TGL4, SLC1, TGL5)
4. Transport: PA(12:0/16:1(11Z)) [Mitochondrial Outer Membrane] => PA(12:0/16:1(11Z)) [Inner Membrane]; transporter: Ups1/Mdm35p heterodimer (UPS1, MDM35)
5. Transport: PA(12:0/16:1(11Z)) [Endoplasmic Reticulum] => PA(12:0/16:1(11Z)) [Mitochondrial Outer Membrane]; transporter: ERMES COMPLEX (MMM1, MDM12, MDM10, MDM34)
6. Cytidine triphosphate + Hydrogen Ion + PA(12:0/16:1(11Z)) => Pyrophosphate + CDP-DG(12:0/16:1(11Z)); catalyst: Phosphatidate cytidylyltransferase (CDS1, TAM41); EC 2.7.7.41
7. Glycerol 3-phosphate + CDP-DG(12:0/16:1(11Z)) => Cytidine monophosphate + PGP(16:0/16:0) + Hydrogen Ion; catalyst: CDP-diacylglycerol--glycerol-3-phosphate 3-phosphatidyltransferase (PGS1); EC 2.7.8.5
8. Water + PGP(16:0/16:0) => PG(16:0/16:0) + Phosphate; catalyst: Phosphatidylglycerophosphatase GEP4, mitochondrial (GEP4); EC 3.1.3.27
9. PG(16:0/16:0) + CDP-DG(18:1(9Z)/24:0) => Cytidine monophosphate + Hydrogen Ion + CL(12:0/16:1(11Z)/18:1(9Z)/24:0); catalyst: Cardiolipin synthase (CMP-forming) (CRD1); EC 2.7.8.41
10. CL(12:0/16:1(11Z)/18:1(9Z)/24:0) => CL(12:0/16:1(11Z)/18:1(9Z)/24:0) (the change is not specified)
11. CL(12:0/16:1(11Z)/18:1(9Z)/24:0) => 1-MLCL(0:0/16:0/16:0/16:0); catalyst: lipase Cldp1 (CENPK1137D_3078)
12. 1-MLCL(0:0/16:0/16:0/16:0) => 2-MLCL(16:0/16:0/16:0/0:0)
13. 2-MLCL(16:0/16:0/16:0/0:0) => 2-MLCL(16:0/16:0/16:0/0:0) (the change is not specified)
14. 2-MLCL(16:0/16:0/16:0/0:0) => CL(12:0/16:1(11Z)/18:1(9Z)/24:0); catalyst: transacylase Taz1p (CENPK1137D_1833)

Proteins:
Glycerol-3-phosphate O-acyltransferase 2 (GPT2, P36148); Glycerol-3-phosphate O-acyltransferase 1 (SCT1, P32784); acyl-CoA:lyso-phospholipid acyltransferase (ALE1, Q08548); Probable 1-acyl-sn-glycerol-3-phosphate acyltransferase (SLC1, P33333); Lipase 4 (TGL4, P36165); Lysophosphatidic acid:oleoyl-CoA acyltransferase 1 (LOA1, Q06508); Lipase 5 (TGL5, Q12043); CDP-diacylglycerol--glycerol-3-phosphate 3-phosphatidyltransferase (PGS1, P25578); Phosphatidate cytidylyltransferase, mitochondrial (TAM41, P53230); Phosphatidylglycerophosphatase GEP4, mitochondrial (GEP4, P38812); Protein UPS1, mitochondrial (UPS1, Q05776); Mitochondrial distribution and morphology protein 34 (MDM34, P53083); Phosphatidate cytidylyltransferase (CDS1, P38221); Mitochondrial distribution and morphology protein 35 (MDM35, O60200); Maintenance of mitochondrial morphology protein 1 (MMM1, P41800); Mitochondrial distribution and morphology protein 10 (MDM10, P18409); Mitochondrial distribution and morphology protein 12 (MDM12, Q92328); Cardiolipin synthase (CMP-forming) (CRD1, Q07560); lipase Cldp1 (CENPK1137D_3078, N1P9W4); transacylase Taz1p (CENPK1137D_1833, N1NWI7)

Metabolites:
(2E)-Hexadecenoyl-CoA; 1-MLCL(0:0/16:0/16:0/16:0); 1-palmitoylglycerol 3-phosphate; 2-MLCL(16:0/16:0/16:0/0:0); CDP-DG(12:0/16:1(11Z)); CDP-DG(18:1(9Z)/24:0); CL(12:0/16:1(11Z)/18:1(9Z)/24:0); Coenzyme A; Cytidine monophosphate; Cytidine triphosphate; Glycerol 3-phosphate; Glycerone phosphate; Hydrogen Ion; NADP; NADPH; PA(12:0/16:1(11Z)); PG(16:0/16:0); PGP(16:0/16:0); Palmityl-CoA; Phosphate; Pyrophosphate; Water

Summary:
The biosynthesis of cardiolipin (CL) begins in the endoplasmic reticulum. Glycerone phosphate interacts with an NADPH resulting in the release of NADP and glycerol 3-phosphate. Glycerol 3-phosphate reacts with glycerol-3-phosphate O-acyltransferase resulting in the release of 1-acyl-sn-glycerol 3-phosphate (lysophosphatidic acid or LysoPA). The resulting compound reacts with an acyl-CoA via lysophosphatidate acyltransferase, resulting in the release of a phosphatidic acid (PA or 1,2-diacyl-sn-glycerol 3-phosphate). Phosphatidic acid is transported to the mitochondrial outer membrane. Once in, it gets transported into the mitochondrial inner membrane. The phosphatidic acid reacts with cytidine triphosphate through a phosphatidate cytidyltransferase resulting in the release of a CDP-diacylglycerol (CDP-DG). The resulting compound reacts with a glycerol 3-phosphate through a CDP-diacylglycerol-glycerol-3-phosphate 3-phosphatidyltransferase resulting in the release of cytidine monophosphate and phosphatidylglycerophosphate (PGP). PGP reacts with phosphatidylglycerophosphatase GEP4 resulting in the release of phosphatidylglycerol (PG). PG reacts with a CDP-DG through a cardiolipin synthase resulting in the release of CL and cytidine monophosphate. Cardiolipin remodelling begins with the removal of an acyl chain to form 1-monolysocardiolipin (1-MLCL) via the lipase Cld1p. This is followed by the enzyme Taz1p transferring an acyl chain from a phospholipid (e.g. phosphatidylcholine) to reform cardiolipin.

References:
PMID 8196651, PMID 7961476, PMID 15210723, PMID 7476212, PMID 8789261, PMID 9169874, PMID 11544256, PMID 8196765, PMID 24374639, PMID 7608137, PMID 1332308, PMID 8972579, PMID 8203164

Pathway: Cardiolipin Biosynthesis CL(12:0/16:1(11Z)/18:1(9Z)/24:0) (SMP0006567, PW007365)